GCF_964063385.1_Latilactobacillus_curvatus_J116_protein_gapfilled_noO2_appliedMedium (Shinzen31/content), a genome-scale metabolic model of an organism or community that the file does not name: subsystems with one or two reactions
The model file names no subsystems; reactions are grouped by the subsystem or pathway that their identifiers have in BiGG, VMH, KEGG or MetaCyc, so a group may be only a fragment of its pathway.

Riboflavin metabolism
- Riboflavin + ATP -> FMN + ADP + H+ in the cytosol. ATP:riboflavin 5'-phosphotransferase (EC 2.7.1.26), encoded by WP_076787245.1.
- ATP + FMN -> FAD + PPi in the cytosol. ATP:FMN adenylyltransferase (EC 2.7.7.2), encoded by WP_076787245.1.

Taurine and hypotaurine metabolism
- Acetyl-CoA + Phosphate <-> CoA + Acetylphosphate in the cytosol. acetyl-CoA:phosphate acetyltransferase (EC 2.3.1.8), encoded by WP_004265266.1.
- ATP + Acetate <-> ADP + Acetylphosphate in the cytosol. ATP:acetate phosphotransferase (EC 2.7.2.1, 2.7.2.15), encoded by WP_116843407.1 or WP_056966609.1 or WP_076787139.1 or WP_004270911.1.

Biosynthesis of type II polyketide backbone
- 7 Malonyl-CoA + Acetyl-CoA <-> 7 CO2 + 3,5,7,9,11,13,15-Heptaoxo-hexadecanoyl-[acp] + 7 CoA in the cytosol. rxn07125 (EC 2.3.1.-), no gene assigned.
- 8 H+ + 8 Malonyl-CoA + ACP <-> 8 CoA + 8 CO2 + 3,5,7,9,11,13,15-Heptaoxo-hexadecanoyl-[acp] in the cytosol. R09258 (EC 2.3.1.-), no gene assigned.

demethylmenaquinol-8 biosynthesis II
- Farnesylfarnesylgeraniol + 1,4-Dihydroxy-6-naphthoate -> 2-Demethylmenaquinol 8 + CO2 + PPi in the cytosol. RXN-10623 (EC 2.5.1.-), no gene assigned.

superoxide radicals degradation
- O2 + H2O2 -> 2 O2- + 2 H+ in the cytosol. Superoxide:superoxide oxidoreductase (EC 1.15.1.1), encoded by WP_039099431.1.

glycerol degradation I
- Glycerol [cytosol] <-> Glycerol [extracellular space]. glycerol transport in/out via diffusion reversible, encoded by WP_004270477.1 or WP_004269980.1 or WP_367370334.1.

Fatty Acid Degradation
- 2 Acetyl-CoA <-> Acetoacetyl-CoA + CoA in the cytosol. Acetyl-CoA:acetyl-CoA C-acetyltransferase (EC 2.3.1.9), encoded by WP_054644483.1 or WP_054644483.1.

Carbon fixation in photosynthetic organisms
- D-fructose-6-phosphate + Phosphate -> D-Erythrose4-phosphate + H2O + Acetylphosphate in the cytosol. D-fructose-6-phosphate D-erythrose-4-phosphate-lyase (adding phosphate; acetyl-phosphate-forming) (EC 4.1.2.22), encoded by WP_076787493.1.
- Sedoheptulose 1,7-bisphosphate <-> Glycerone-phosphate + D-Erythrose4-phosphate in the cytosol. Sedoheptulose 1,7-bisphosphate D-glyceraldehyde-3-phosphate-lyase (EC 4.1.2.-, 4.1.2.13), encoded by WP_367370460.1.

superpathway of menaquinol-8 biosynthesis II
- Cyclic de-hypoxanthine futalosine <-> UNKNOWN + 1,4-Dihydroxy-6-naphthoate in the cytosol. RXN-10622, no gene assigned.
- Adenosine + Chorismate + UNKNOWN <-> 3-{3-[(2R,3S,4R,5R)-5-(6-amino-9H-purin-9-yl)-3,4-dihydroxytetrahydrofuran-2-yl]propanoyl}benzoate in the cytosol. RXN-12345, no gene assigned.

glycerol-3-phosphate to cytochrome bo oxidase electron transfer
- Ubiquinone-8 + Glycerol-3-phosphate -> Glycerone-phosphate + Ubiquinol-8 in the cytosol. sn-glycerol 3-phosphate:ubiquinone-8 oxidoreductase (EC 1.1.5.3, 1.1.99.5), encoded by WP_367370335.1.
- Glycerol-3-phosphate + 2-Demethylmenaquinone 8 -> Glycerone-phosphate + 2-Demethylmenaquinol 8 in the cytosol. anaerobic glycerol-3-phosphate dehydrogenase (EC 1.1.5.3, 1.1.99.5), encoded by WP_367370335.1.

superpathway of fatty acid biosynthesis initiation (E. coli)
- Malonyl-CoA + ACP <-> CoA in the cytosol. rxn46596_c0 (EC 2.3.1.39), no gene assigned.

pyruvate fermentation to acetate and lactate I
- NAD + CoA + Pyruvate -> NADH + CO2 + Acetyl-CoA in the cytosol. pyruvate:NAD+ 2-oxidoreductase (CoA-acetylating) (EC 1.2.1.-, 1.2.1.M10, 1.2.4.1), encoded by WP_004270752.1 or WP_076786845.1 or WP_076786841.1 or WP_367370311.1.

Carbon fixation pathways in prokaryotes
- Acrylyl-CoA + NADPH <-> Propionyl-CoA + NADP in the cytosol. propanoyl-CoA:NADP+ 2-oxidoreductase (EC 1.3.1.-, 1.3.1.84), encoded by WP_039099109.1.

Nitrogen metabolism
- Carbamate + 2 H+ -> CO2 + NH3 in the cytosol. carbamate hydro-lyase (EC 3.5.1.110, 4.2.1.104), no gene assigned.
- 2 H2O + R-CN <-> NH3 + Carboxylic acid in the cytosol. Nitrile aminohydrolase (EC 3.5.5.1, 3.5.5.2, 3.5.5.5), no gene assigned.

ophiobolin F biosynthesis
- Geranylgeranyl diphosphate + Isopentenyldiphosphate -> pendp + PPi + H+ in the cytosol. geranylgeranyl-diphosphate:isopentenyl-diphosphate transtransferase (EC 2.5.1.81), encoded by WP_076786568.1 or WP_004270860.1.

ATP biosynthesis
- ADP [cytosol] + Phosphate [cytosol] + 4 H+ [extracellular space] <-> H2O [cytosol] + ATP [cytosol] + 3 H+ [cytosol]. F(1)-ATPase (EC 3.6.3.14, 7.1.2.2), encoded by (WP_004265392.1 and WP_004265394.1 and WP_004270029.1 and WP_035186005.1 and WP_004270009.1) or WP_004270012.1 or WP_004269983.1.

Xylene degradation
- NAD + CoA + Propanal <-> NADH + H+ + Propionyl-CoA in the cytosol. propanal:NAD+ oxidoreductase (CoA-acylating) (EC 1.2.1.-, 1.2.1.87), encoded by WP_308902986.1.

heterolactic fermentation
- 6-Phospho-D-gluconate + NAD -> NADH + CO2 + D-Ribulose5-phosphate in the cytosol. rxn11040 (EC 1.1.1.343, 1.1.1.44), encoded by WP_056966059.1 or WP_004265042.1.

glycerol degradation V
- Glycerone + Phosphoenolpyruvate <-> Pyruvate + Glycerone-phosphate in the cytosol. Phosphoenolpyruvate:glycerone phosphotransferase (EC 2.7.1.121), encoded by WP_004270374.1 or WP_256498068.1 or WP_039099616.1 or WP_039099616.1 or WP_004265632.1 or WP_039098097.1.

reductive acetyl coenzyme A pathway I (homoacetogenic bacteria)
- 5-Methyltetrahydrofolate + 2 Oxidized-ferredoxins <-> 2 Reduced-ferredoxins + 2 H+ + 5-10-Methylenetetrahydrofolate in the cytosol. 5-methyltetrahydrofolate:ferredoxin oxidoreductase (EC 1.5.7.1), no gene assigned.

Lipoic acid metabolism
- (R)-Lipoic acid + ATP -> Lipoyl-AMP + PPi in the cytosol. ATP:lipoate adenylyltransferase (EC 2.7.7.63), encoded by WP_076787925.1.
- Lipoate + ATP -> PPi + Lipoyl-AMP in the cytosol. ATP:lipoate adenylyltransferase (EC 2.7.7.63), encoded by WP_076787925.1.

Valine, leucine and isoleucine degradation
- Acetyl-CoA + Propionyl-CoA <-> 2-Methylacetoacetyl-CoA + CoA in the cytosol. acetyl-CoA:propanoyl-CoA 2-C-acetyltransferase (EC 2.3.1.16, 2.3.1.9), encoded by WP_054644483.1.

yersiniabactin biosynthesis
- 3 L-Cysteine + (salicyl)adenylate + 6 NADPH + 3 S-Adenosyl-L-methionine + 3 H+ + Malonyl-CoA <-> Yersiniabactin + 8 H2O + 6 NADP + CoA + AMP in the cytosol. rxn44229_c0, no gene assigned.
- NADPH + 3 S-Adenosyl-L-methionine + 8 H+ + Malonyl-CoA + 3 L-Cysteine + (salicyl)adenylate -> 8 H2O + NADP + CoA + AMP + 3 S-Adenosyl-homocysteine + Yersiniabactin in the cytosol. yersiniabactin synthase, no gene assigned.

pyoverdine I biosynthesis
- L-Arginine + L-Tyrosine + L-2,4-Diaminobutyrate + 2 N5-formyl-N5-hydroxy-L-ornithine + L-Glutamate + L-Lysine + 2 L-Serine + 2 L-Threonine <-> ferribactin + 12 H2O in the cytosol. RXN-11126, no gene assigned.
- 11 ATP + L-Glutamate + L-Lysine + L-Arginine + 2 L-Serine + L-Tyrosine + 2 L-Threonine + L-2,4-Diaminobutyrate + 2 N5-formyl-N5-hydroxy-L-ornithine <-> H2O + 11 PPi + 11 AMP + 22 H+ + ferribactin in the cytosol. rxn42091_c0, no gene assigned.

rubber biosynthesis
- Isopentenyldiphosphate + Farnesyldiphosphate -> trans,trans,cis-Geranylgeranyl diphosphate + PPi + H+ in the cytosol. Farnesyl diphosphate:Isopentenyl diphosphate farnesyl cistransferase (EC 2.5.1.-), encoded by WP_126133413.1.

Pentose and glucuronate interconversions
- UTP + Glucose-1-phosphate -> PPi + UDP-glucose in the cytosol. UTP:alpha-D-glucose-1-phosphate uridylyltransferase (EC 2.7.7.9), encoded by WP_065825414.1.
- L-Lyxitol + NADP <-> L-Arabinose + NADPH + H+ in the cytosol. L-Arabitol:NADP+ 1-oxidoreductase (EC 1.1.1.21), encoded by WP_076787619.1 or WP_148484605.1.

N10-formyl-tetrahydrofolate biosynthesis
- H4PteGlun + L-Serine <-> H2O + Glycine in the cytosol. rxn48466_c0 (EC 2.1.2.1), no gene assigned.

archaetidylserine and archaetidylethanolamine biosynthesis
- 16 Oxidized-ferredoxins + (2S)-2,3-bis{[(3R,7R,11R)-3,7,11,15-tetramethylhexadecyl]oxy}propyl phosphate <-> 16 H+ + 2,3-Bis-O-(geranylgeranyl)glycerol 1-phosphate + 16 Reduced-ferredoxins in the cytosol. rxn45744_c0, no gene assigned.

Aminoacyl-tRNA biosynthesis
- tRNA(Pro) + ATP + L-Proline -> L-Prolyl-tRNA(Pro) + PPi + AMP + 2 H+ in the cytosol. L-Proline:tRNA(Pro) ligase (AMP-forming) (EC 6.1.1.15), encoded by WP_126133411.1.

Lipopolysaccharide biosynthesis
- HMA + UDP-N-acetylglucosamine + H+ -> UDP-3-O-(beta-hydroxymyristoyl)-N-acetylglucosamine + ACP in the cytosol. (R)-3-Hydroxytetradecanoly-[acyl-carrier-protein]:UDP-N-acetyl-glucosamine 3-O-(3-hydroxytetradecanoyl)transferase (EC 2.3.1.129), encoded by WP_004265480.1.

Valine, leucine and isoleucine biosynthesis
- Pyruvate + H+ + 2-Oxobutyrate -> 2-Aceto-2-hydroxybutanoate + CO2 in the cytosol. pyruvate:2-oxobutanoate acetaldehydetransferase (decarboxylating) (EC 2.2.1.6), encoded by WP_004270314.1.
- 2-isopropyl-3-oxosuccinate + H+ -> 4MOP + CO2 in the cytosol. 2-Oxo-4-methyl-3-carboxypentanoate decarboxylation, no gene assigned.

1,3-propanediol biosynthesis (engineered)
- D-Glucose [extracellular space] + H+ [extracellular space] <-> D-Glucose [cytosol] + H+ [cytosol]. D-glucose transport in via proton symport, encoded by WP_004270033.1.

Sulfur metabolism
- 3-phosphoadenylylsulfate + trdrd -> Sulfite + Adenosine 3-5-bisphosphate + H+ + trdox in the cytosol. adenosine 3',5'-bisphosphate,sulfite:oxidized-thioredoxin oxidoreductase (3'-phosphoadenosine-5'-phosphosulfate -forming) (EC 1.8.4.8), encoded by WP_004270591.1 or WP_004265032.1 or WP_367370375.1.

pentose phosphate pathway (oxidative branch) I
- NADP + D-glucose-6-phosphate <-> 6-phospho-D-glucono-1-5-lactone + NADPH + H+ in the cytosol. D-glucose-6-phosphate:NADP+ 1-oxidoreductase (EC 1.1.1.363, 1.1.1.49), encoded by WP_076789290.1.

enterobacterial common antigen biosynthesis
- UDP-N-acetylglucosamine + Undecaprenylphosphate <-> Undecaprenyl diphospho N-acetyl-glucosamine + UMP in the cytosol. UDP-N-acetyl-D-glucosamine:undecaprenyl-phosphate N-acetyl-D-glucosamine phosphotransferase (EC 2.7.8.33), encoded by WP_004270225.1.

Butirosin and neomycin biosynthesis
- NADPH + FMN + 2 H+ -> FMNH2 + NADP in the cytosol. FMNH2:NADP+ oxidoreductase (EC 1.5.1.-, 1.5.1.29, 1.5.1.38), encoded by WP_076786271.1.

Vitamin B6 metabolism
- L-Glutamine + Glyceraldehyde3-phosphate + D-Ribulose5-phosphate -> Pyridoxal phosphate + 3 H2O + Phosphate + L-Glutamate + H+ in the cytosol. Pyridoxal 5-phosphate synthase, no gene assigned.

thiamine diphosphate biosynthesis I (E. coli)
- (2R,5Z)-4-methyl-5-[2-(phosphonatooxy)ethylidene]-2,5-dihydro-1,3-thiazole-2-carboxylate + 2 H+ + 4-Amino-2-methyl-5-diphosphomethylpyrimidine -> CO2 + PPi + Thiamine phosphate in the cytosol. thiamin phosphate synthase (EC 2.5.1.3), encoded by WP_076786997.1.

Tryptophan metabolism
- 2-Amino-3-carboxymuconate semialdehyde -> Quinolinate + H2O in the cytosol. rxn02989, no gene assigned.

L-lysine degradation VII
- 2-Oxo-6-aminocaproate + H2O2 -> 5-Aminopentanoate + H2O + CO2 in the cytosol. RXN-8243, no gene assigned.

poly(ribitol phosphate) wall teichoic acid biosynthesis I (B. subtilis)
- UDP-N-acetyl-D-mannosamine + Undecaprenyl diphospho N-acetyl-glucosamine <-> UDP + N-Acetyl-beta-D-mannosaminyl-1,4-N-acetyl-D- glucosaminyldiphosphoundecaprenol in the cytosol. UDP-N-acetyl-D-mannosamine:N-acetyl-beta-D-glucosaminyldiphosphoundecaprenol beta-1,4-N-acetylmannosaminyltransferase (EC 2.4.1.187), encoded by WP_367369974.1.

Synthesis and degradation of ketone bodies
- H2O + Acetyl-CoA + Acetoacetyl-CoA -> HMG-CoA + CoA + H+ in the cytosol. acetyl-CoA:acetoacetyl-CoA C-acetyltransferase (thioester-hydrolysing, carboxymethyl-forming) (EC 2.3.3.10, 4.1.3.5), encoded by WP_367370477.1.

superpathway of methylglyoxal degradation
- D-Lactate + Ubiquinone-8 -> Pyruvate + Ubiquinol-8 in the cytosol. D-lactate dehydrogenase (EC 1.1.-.-, 1.1.2.4, 1.1.5.-), encoded by WP_089556583.1.

Inositol phosphate metabolism
- Inositol 1-phosphate + H2O -> L-Inositol + Phosphate in the cytosol. 1D-myo-Inositol 1-phosphate phosphohydrolase (EC 3.1.3.25), encoded by WP_076786850.1.
- Inositol 4-phosphate + H2O -> Phosphate + L-Inositol in the cytosol. 1D-myo-Inositol 4-phosphate phosphohydrolase (EC 3.1.3.25), encoded by WP_076786850.1.

hydrogen production I
- NAD + 2 H2 + 2 Oxidized-ferredoxins <-> NADH + 3 H+ + 2 Reduced-ferredoxins in the cytosol. bifurcating [FeFe] hydrogenase (EC 1.12.1.4), no gene assigned.

poly(glycerol phosphate) wall teichoic acid biosynthesis
- CMP -> CDPglycerol in the cytosol. CDPglycerol:poly(glycerophosphate) glycerophosphotransferase (EC 2.7.8.12), no gene assigned.

sedoheptulose bisphosphate bypass
- Sedoheptulose7-phosphate + ATP -> Sedoheptulose 1,7-bisphosphate + ADP + H+ in the cytosol. ATP:Sedoheptulose 7-phosphate 1-phosphotransferase (EC 2.7.1.11), encoded by WP_004270386.1.

D-Alanine metabolism
- L-Alanine <-> D-Alanine in the cytosol. alanine racemase (EC 5.1.1.1), encoded by WP_076790062.1 or WP_039098320.1.
- ATP + 2 D-Alanine -> ADP + Phosphate + H+ + Ala-Ala in the cytosol. D-AlanineD-Alanine ligase (ADP-forming) (EC 6.3.2.4), encoded by WP_076787007.1.

aerobic respiration I (cytochrome c)
- NADH + H+ + Ubiquinone-8 -> NAD + Ubiquinol-8 in the cytosol. dihydronicotinamide adenine dinucleotide-coenzyme Q reductase (EC 1.6.5.2, 1.6.5.3, 1.6.5.9), encoded by WP_004270598.1.

glutamate removal from folates
- 2 H2O + H4PteGlun <-> 2 L-Glutamate + Tetrahydrofolate in the cytosol. Folatepolyglutamate(n) (EC 3.4.19.9), no gene assigned.

nitrogen fixation I (ferredoxin)
- 16 H2O + 16 ATP + N2 + 8 Reduced-ferredoxins <-> 16 ADP + 16 Phosphate + 2 NH3 + 6 H+ + H2 + 8 Oxidized-ferredoxins in the cytosol. NITROGENASE-RXN (EC 1.18.6.1), no gene assigned.

superpathway of chorismate metabolism
- L-Glutamate -> L-Glutamine + Chorismate in the cytosol. rxn47399_c0 (EC 2.6.1.85), no gene assigned.

pyrimidine deoxyribonucleotides de novo biosynthesis II
- H2O + CO2 -> Formate + CTP + H+ in the cytosol. rxn43505_c0, no gene assigned.

adenosylcobalamin biosynthesis I (anaerobic)
- Co2+ + Sirohydrochlorin <-> 2 H+ in the cytosol. rxn41859_c0 (EC 4.99.1.3), no gene assigned.

peptidoglycan biosynthesis IV (Enterococcus faecium)
- 2 Und-PP-{[beta-D-GlcNAc-(1->4)]-MurNAc-L-Ala-gamma-D-iGln-(6-N-beta-D-Asn)-L-Lys-D-Ala-D-Ala}2 <-> a peptidoglycan tetramer with a D,D cross-link (Enterococcus faecium) + D-Alanine in the cytosol. rxn45479_c0, no gene assigned.
- 3 H2O + 2 Und-PP-{[beta-D-GlcNAc-(1->4)]-MurNAc-L-Ala-gamma-D-iGln-(6-N-beta-D-Asn)-L-Lys-D-Ala-D-Ala}2 -> 4 D-Alanine + Bactoprenyl diphosphate + a peptidoglycan tetramer with a D,D cross-link (Enterococcus faecium) in the cytosol. RXN-11351 (EC 3.4.16.4), no gene assigned.

Lysine degradation
- 2-Oxo-6-aminocaproate -> delta1-Piperideine-2-carboxylate + H2O + H+ in the cytosol. 6-Amino-2-oxohexanoate cyclation, no gene assigned.

Phenylalanine metabolism
- NAD + CoA + Acetaldehyde <-> NADH + Acetyl-CoA + H+ in the cytosol. acetaldehyde:NAD+ oxidoreductase (CoA-acetylating) (EC 1.2.1.10), encoded by WP_076786806.1 or WP_367370345.1 or WP_076786806.1 or WP_126133340.1 or WP_076800442.1.

oleate biosynthesis III (cyanobacteria)
- Glycerol-3-phosphate + Stearoyl-[acyl-carrier protein] <-> ACP + 1-octadecanoyl-sn-glycerol 3-phosphate in the cytosol. glycerol-3-phosphate acyltransferase (C18:0), no gene assigned.

lovastatin biosynthesis
- 11 NADPH + S-Adenosyl-L-methionine + Acetyl-CoA + 18 H+ + 8 Malonyl-CoA -> 6 H2O + 11 NADP + 9 CoA + 8 CO2 + S-Adenosyl-homocysteine + Dihydromonacolin L in the cytosol. acyl-CoA:malonyl-CoA C-acyltransferase (decarboxylating, oxoacyl- and enoyl-reducing, thioester-hydrolysing) (EC 2.3.1.161), no gene assigned.

9-decynoate biosynthesis
- ATP + Decanoate + ACP -> PPi + AMP + H+ + Decanoyl-ACP in the cytosol. acyl-[acyl-carrier-protein] synthetase  (n-C10:0) (EC 6.2.1.20), encoded by WP_004265480.1.

(aminomethyl)phosphonate degradation
- H2O + PPi -> 2 Phosphate + H+ in the cytosol. diphosphate phosphohydrolase (EC 3.6.1.1), encoded by WP_004271208.1.